Fatty acid synthesis in Staphylococcus epidermidis NIHLM020
Subsystem of AGORA2 Staphylococcus epidermidis NIHLM020, a genome-scale metabolic model of Staphylococcus epidermidis NIHLM020, version 2.01. It holds 120 reactions and 15 genes.

reaction | equation | compartment | EC | gene rule | PMID
2-methylpropionyl-ACPmalonyl-[acyl-carrier-protein] C-acyltransferase (decarboxylating) | 2-methylpropionyl-ACP,isobutyryl-ACP + H+ + Malonyl-[acyl-carrier protein] -> 4-methyl-3-oxo-pentanoyl-ACP + acyl carrier protein + CO2 | cytosol | 2.3.1.41 | HMPREF9981_RS00280 and HMPREF9981_RS00275 | -
4-methyl-3-oxo-pentanoyl-ACPNADP+ oxidoreductase | 4-methyl-3-oxo-pentanoyl-ACP + H+ + NADPH <-> 4-methyl-3-hydroxy-pentanoyl-ACP + NADP+ | cytosol | 1.1.1.100 | HMPREF9981_RS09300 or HMPREF9981_RS07375 | -
3-methylbutanoyl-ACPmalonyl-[acyl-carrier-protein] C-acyltransferase (decarboxylating) | 3-methylbutanoyl-ACP,isovaleryl-ACP + H+ + Malonyl-[acyl-carrier protein] -> 5-methyl-3-oxo-hexanoyl-ACP + acyl carrier protein + CO2 | cytosol | 2.3.1.41 | HMPREF9981_RS00275 and HMPREF9981_RS00280 | -
5-methyl-3-oxo-hexanoyl-ACPNADP+ oxidoreductase | 5-methyl-3-oxo-hexanoyl-ACP + H+ + NADPH <-> 5-methyl-3-hydroxy-hexanoyl-ACP + NADP+ | cytosol | 1.1.1.100 | HMPREF9981_RS09300 or HMPREF9981_RS07375 | -
5-methyl-3-hydroxy-hexanoyl-ACP hydro-lyase | 5-methyl-3-hydroxy-hexanoyl-ACP -> 5-methyl-trans-hex-2-enoyl-ACP + H2O | cytosol | 4.2.1.59 | - | -
5-methyl-trans-hex-2-enoyl-ACPNAD+ oxidoreductase (A-specific) | 5-methyl-trans-hex-2-enoyl-ACP + H+ + NADH -> 5-methyl-hexanoyl-ACP + NAD+ | cytosol | 1.3.1.9 | HMPREF9981_RS10405 or HMPREF9981_RS00615 | -
5-methyl-hexanoyl-ACPmalonyl-[acyl-carrier-protein] C-acyltransferase (decarboxylating) | 5-methyl-hexanoyl-ACP + H+ + Malonyl-[acyl-carrier protein] -> 7-methyl-3-oxo-octanoyl-ACP + acyl carrier protein + CO2 | cytosol | 2.3.1.41 | HMPREF9981_RS00275 and HMPREF9981_RS00280 | -
7-methyl-3-oxo-octanoyl-ACPNADP+ oxidoreductase | 7-methyl-3-oxo-octanoyl-ACP + H+ + NADPH <-> 7-methyl-3-hydroxy-octanoyl-ACP + NADP+ | cytosol | 1.1.1.100 | HMPREF9981_RS09300 or HMPREF9981_RS07375 | -
7-methyl-3-hydroxy-octanoyl-ACP hydro-lyase | 7-methyl-3-hydroxy-octanoyl-ACP -> 7-methyl-trans-oct-2-enoyl-ACP + H2O | cytosol | 4.2.1.59 | - | -
7-methyl-trans-oct-2-enoyl-ACPNAD+ oxidoreductase (A-specific) | 7-methyl-trans-oct-2-enoyl-ACP + H+ + NADH -> 7-methyl-octanoyl-ACP + NAD+ | cytosol | 1.3.1.9 | HMPREF9981_RS00615 or HMPREF9981_RS10405 | -
7-methyl-octanoyl-ACPmalonyl-[acyl-carrier-protein] C-acyltransferase (decarboxylating) | 7-methyl-octanoyl-ACP + H+ + Malonyl-[acyl-carrier protein] -> 9-methyl-3-oxo-decanoyl-ACP + acyl carrier protein + CO2 | cytosol | 2.3.1.41 | HMPREF9981_RS00275 and HMPREF9981_RS00280 | -
9-methyl-3-oxo-decanoyl-ACPNADP+ oxidoreductase | 9-methyl-3-oxo-decanoyl-ACP + H+ + NADPH <-> 9-methyl-3-hydroxy-decanoyl-ACP + NADP+ | cytosol | 1.1.1.100 | HMPREF9981_RS07375 or HMPREF9981_RS09300 | -
9-methyl-3-hydroxy-decanoyl-ACP hydro-lyase | 9-methyl-3-hydroxy-decanoyl-ACP -> 9-methyl-trans-dec-2-enoyl-ACP + H2O | cytosol | 4.2.1.59 | - | -
9-methyl-trans-dec-2-enoyl-ACPNAD+ oxidoreductase (A-specific) | 9-methyl-trans-dec-2-enoyl-ACP + H+ + NADH -> 9-methyl-decanoyl-ACP + NAD+ | cytosol | 1.3.1.9 | HMPREF9981_RS10405 or HMPREF9981_RS00615 | -
9-methyl-decanoyl-ACPmalonyl-[acyl-carrier-protein] C-acyltransferase (decarboxylating) | 9-methyl-decanoyl-ACP + H+ + Malonyl-[acyl-carrier protein] -> 11-methyl-3-oxo-dodecanoyl-ACP + acyl carrier protein + CO2 | cytosol | 2.3.1.41 | HMPREF9981_RS00275 and HMPREF9981_RS00280 | -
11-methyl-3-oxo-dodecanoyl-ACPNADP+ oxidoreductase | 11-methyl-3-oxo-dodecanoyl-ACP + H+ + NADPH <-> 11-methyl-3-hydroxy-dodecanoyl-ACP + NADP+ | cytosol | 1.1.1.100 | HMPREF9981_RS09300 or HMPREF9981_RS07375 | -
11-methyl-3-hydroxy-dodecanoyl-ACP hydro-lyase | 11-methyl-3-hydroxy-dodecanoyl-ACP -> 11-methyl-trans-dodec-2-enoyl-ACP + H2O | cytosol | 4.2.1.59 | - | -
11-methyl-trans-dodec-2-enoyl-ACPNAD+ oxidoreductase (A-specific) | 11-methyl-trans-dodec-2-enoyl-ACP + H+ + NADH -> 11-methyl-dodecanoyl-ACP + NAD+ | cytosol | 1.3.1.9 | HMPREF9981_RS10405 or HMPREF9981_RS00615 | -
11-methyl-dodecanoyl-ACPmalonyl-[acyl-carrier-protein] C-acyltransferase (decarboxylating) | 11-methyl-dodecanoyl-ACP + H+ + Malonyl-[acyl-carrier protein] -> 13-methyl-3-oxo-tetra-decanoyl-ACP + acyl carrier protein + CO2 | cytosol | 2.3.1.41 | HMPREF9981_RS00275 and HMPREF9981_RS00280 | -
13-methyl-3-oxo-tetra-decanoyl-ACPNADP+ oxidoreductase | 13-methyl-3-oxo-tetra-decanoyl-ACP + H+ + NADPH <-> 13-methyl-3-hydroxy-tetra-decanoyl-ACP + NADP+ | cytosol | 1.1.1.100 | HMPREF9981_RS07375 or HMPREF9981_RS09300 | -
13-methyl-3-hydroxy-tetra-decanoyl-ACP hydro-lyase | 13-methyl-3-hydroxy-tetra-decanoyl-ACP -> 13-methyl-trans-tetra-dec-2-enoyl-ACP + H2O | cytosol | 4.2.1.59 | - | -
13-methyl-trans-tetra-dec-2-enoyl-ACPNAD+ oxidoreductase (A-specific) | 13-methyl-trans-tetra-dec-2-enoyl-ACP + H+ + NADH -> 13-methyl-tetra-decanoyl-ACP + NAD+ | cytosol | 1.3.1.9 | HMPREF9981_RS10405 or HMPREF9981_RS00615 | -
13-methyl-tetra-decanoyl-ACPmalonyl-[acyl-carrier-protein] C-acyltransferase (decarboxylating) | 13-methyl-tetra-decanoyl-ACP + H+ + Malonyl-[acyl-carrier protein] -> 15-methyl-3-oxo-hexa-decanoyl-ACP + acyl carrier protein + CO2 | cytosol | 2.3.1.41 | HMPREF9981_RS00275 and HMPREF9981_RS00280 | -
15-methyl-3-oxo-hexa-decanoyl-ACPNADP+ oxidoreductase | 15-methyl-3-oxo-hexa-decanoyl-ACP + H+ + NADPH <-> 15-methyl-3-hydroxy-hexa-decanoyl-ACP + NADP+ | cytosol | 1.1.1.100 | HMPREF9981_RS07375 or HMPREF9981_RS09300 | -
15-methyl-3-hydroxy-hexa-decanoyl-ACP hydro-lyase | 15-methyl-3-hydroxy-hexa-decanoyl-ACP -> 15-methyl-trans-hexa-dec-2-enoyl-ACP + H2O | cytosol | 4.2.1.59 | - | -
15-methyl-trans-hexa-dec-2-enoyl-ACPNAD+ oxidoreductase (A-specific) | 15-methyl-trans-hexa-dec-2-enoyl-ACP + H+ + NADH -> 15-methyl-hexa-decanoyl-ACP + NAD+ | cytosol | 1.3.1.9 | HMPREF9981_RS00615 or HMPREF9981_RS10405 | -
4-methyl-3-oxo-hexanoyl-ACPmalonyl-[acyl-carrier-protein] C-acyltransferase (decarboxylating) | 2-methylbutanoyl-ACP,2-methylbutyryl-ACP + H+ + Malonyl-[acyl-carrier protein] -> 4-methyl-3-oxo-hexanoyl-ACP + acyl carrier protein + CO2 | cytosol | 2.3.1.41 | HMPREF9981_RS00280 and HMPREF9981_RS00275 | -
4-methyl-3-oxo-hexanoyl-ACPNADP+ oxidoreductase | 4-methyl-3-oxo-hexanoyl-ACP + H+ + NADPH <-> 4-methyl-3-hydroxy-hexanoyl-ACP + NADP+ | cytosol | 1.1.1.100 | HMPREF9981_RS07375 or HMPREF9981_RS09300 | -
4-methyl-3-hydroxy-hexanoyl-ACP hydro-lyase | 4-methyl-3-hydroxy-hexanoyl-ACP -> 4-methyl-trans-hex-2-enoyl-ACP + H2O | cytosol | 4.2.1.59 | - | -
4-methyl-trans-hex-2-enoyl-ACPNAD+ oxidoreductase (A-specific) | 4-methyl-trans-hex-2-enoyl-ACP + H+ + NADH -> 4-methyl-hexanoyl-ACP + NAD+ | cytosol | 1.3.1.9 | HMPREF9981_RS00615 or HMPREF9981_RS10405 | -
4-methyl-hexanoyl-ACPmalonyl-[acyl-carrier-protein] C-acyltransferase (decarboxylating) | 4-methyl-hexanoyl-ACP + H+ + Malonyl-[acyl-carrier protein] -> 6-methyl-3-oxo-octanoyl-ACP + acyl carrier protein + CO2 | cytosol | 2.3.1.41 | HMPREF9981_RS00280 and HMPREF9981_RS00275 | -
6-methyl-3-oxo-octanoyl-ACPNADP+ oxidoreductase | 6-methyl-3-oxo-octanoyl-ACP + H+ + NADPH <-> 6-methyl-3-hydroxy-octanoyl-ACP + NADP+ | cytosol | 1.1.1.100 | HMPREF9981_RS09300 or HMPREF9981_RS07375 | -
6-methyl-3-hydroxy-octanoyl-ACP hydro-lyase | 6-methyl-3-hydroxy-octanoyl-ACP -> 6-methyl-trans-oct-2-enoyl-ACP + H2O | cytosol | 4.2.1.59 | - | -
6-methyl-trans-oct-2-enoyl-ACPNAD+ oxidoreductase (A-specific) | 6-methyl-trans-oct-2-enoyl-ACP + H+ + NADH -> 6-methyl-octanoyl-ACP + NAD+ | cytosol | 1.3.1.9 | HMPREF9981_RS00615 or HMPREF9981_RS10405 | -
6-methyl-octanoyl-ACPmalonyl-[acyl-carrier-protein] C-acyltransferase (decarboxylating) | 6-methyl-octanoyl-ACP + H+ + Malonyl-[acyl-carrier protein] -> 8-methyl-3-oxo-decanoyl-ACP + acyl carrier protein + CO2 | cytosol | 2.3.1.41 | HMPREF9981_RS00275 and HMPREF9981_RS00280 | -
8-methyl-3-oxo-decanoyl-ACPNADP+ oxidoreductase | 8-methyl-3-oxo-decanoyl-ACP + H+ + NADPH <-> 8-methyl-3-hydroxy-decanoyl-ACP + NADP+ | cytosol | 1.1.1.100 | HMPREF9981_RS07375 or HMPREF9981_RS09300 | -
8-methyl-3-hydroxy-decanoyl-ACP hydro-lyase | 8-methyl-3-hydroxy-decanoyl-ACP -> 8-methyl-trans-dec-2-enoyl-ACP + H2O | cytosol | 4.2.1.59 | - | -
8-methyl-trans-dec-2-enoyl-ACPNAD+ oxidoreductase (A-specific) | 8-methyl-trans-dec-2-enoyl-ACP + H+ + NADH -> 8-methyl-decanoyl-ACP + NAD+ | cytosol | 1.3.1.9 | HMPREF9981_RS00615 or HMPREF9981_RS10405 | -
8-methyl-decanoyl-ACPmalonyl-[acyl-carrier-protein] C-acyltransferase (decarboxylating) | 8-methyl-decanoyl-ACP + H+ + Malonyl-[acyl-carrier protein] -> 10-methyl-3-oxo-dodecanoyl-ACP + acyl carrier protein + CO2 | cytosol | 2.3.1.41 | HMPREF9981_RS00275 and HMPREF9981_RS00280 | -
10-methyl-3-oxo-dodecanoyl-ACPNADP+ oxidoreductase | 10-methyl-3-oxo-dodecanoyl-ACP + H+ + NADPH <-> 10-methyl-3-hydroxy-dodecanoyl-ACP + NADP+ | cytosol | 1.1.1.100 | HMPREF9981_RS09300 or HMPREF9981_RS07375 | -
10-methyl-3-hydroxy-dodecanoyl-ACP hydro-lyase | 10-methyl-3-hydroxy-dodecanoyl-ACP -> 10-methyl-trans-dodec-2-enoyl-ACP + H2O | cytosol | 4.2.1.59 | - | -
10-methyl-trans-dodec-2-enoyl-ACPNAD+ oxidoreductase (A-specific) | 10-methyl-trans-dodec-2-enoyl-ACP + H+ + NADH -> 10-methyl-dodecanoyl-ACP + NAD+ | cytosol | 1.3.1.9 | HMPREF9981_RS00615 or HMPREF9981_RS10405 | -
10-methyl-dodecanoyl-ACPmalonyl-[acyl-carrier-protein] C-acyltransferase (decarboxylating) | 10-methyl-dodecanoyl-ACP + H+ + Malonyl-[acyl-carrier protein] -> 12-methyl-3-oxo-tetra-decanoyl-ACP + acyl carrier protein + CO2 | cytosol | 2.3.1.41 | HMPREF9981_RS00280 and HMPREF9981_RS00275 | -
12-methyl-3-oxo-tetra-decanoyl-ACPNADP+ oxidoreductase | 12-methyl-3-oxo-tetra-decanoyl-ACP + H+ + NADPH <-> 12-methyl-3-hydroxy-tetra-decanoyl-ACP + NADP+ | cytosol | 1.1.1.100 | HMPREF9981_RS07375 or HMPREF9981_RS09300 | -
12-methyl-3-hydroxy-tetra-decanoyl-ACP hydro-lyase | 12-methyl-3-hydroxy-tetra-decanoyl-ACP -> 12-methyl-trans-tetra-dec-2-enoyl-ACP + H2O | cytosol | 4.2.1.59 | - | -
12-methyl-trans-tetra-dec-2-enoyl-ACPNAD+ oxidoreductase (A-specific) | 12-methyl-trans-tetra-dec-2-enoyl-ACP + H+ + NADH -> 12-methyl-tetra-decanoyl-ACP + NAD+ | cytosol | 1.3.1.9 | HMPREF9981_RS10405 or HMPREF9981_RS00615 | -
12-methyl-tetra-decanoyl-ACPmalonyl-[acyl-carrier-protein] C-acyltransferase (decarboxylating) | 12-methyl-tetra-decanoyl-ACP + H+ + Malonyl-[acyl-carrier protein] -> 14-methyl-3-oxo-hexa-decanoyl-ACP + acyl carrier protein + CO2 | cytosol | 2.3.1.41 | HMPREF9981_RS00275 and HMPREF9981_RS00280 | -
14-methyl-3-oxo-hexa-decanoyl-ACPNADP+ oxidoreductase | 14-methyl-3-oxo-hexa-decanoyl-ACP + H+ + NADPH <-> 14-methyl-3-hydroxy-hexa-decanoyl-ACP + NADP+ | cytosol | 1.1.1.100 | HMPREF9981_RS09300 or HMPREF9981_RS07375 | -
14-methyl-3-hydroxy-hexa-decanoyl-ACP hydro-lyase | 14-methyl-3-hydroxy-hexa-decanoyl-ACP -> 14-methyl-trans-hexa-dec-2-enoyl-ACP + H2O | cytosol | 4.2.1.59 | - | -
14-methyl-trans-hexa-dec-2-enoyl-ACPNAD+ oxidoreductase (A-specific) | 14-methyl-trans-hexa-dec-2-enoyl-ACP + H+ + NADH -> 14-methyl-hexa-decanoyl-ACP + NAD+ | cytosol | 1.3.1.9 | HMPREF9981_RS10405 or HMPREF9981_RS00615 | -
10-methyl-trans-undec-2-enoyl-ACPNAD+ oxidoreductase (A-specific) | 10-methyl-trans-undec-2-enoyl-ACP + H+ + NADH -> 10-methyl-undecanoyl-ACP + NAD+ | cytosol | 1.3.1.9 | HMPREF9981_RS00615 or HMPREF9981_RS10405 | -
10-methyl-undecanoyl-ACPmalonyl-[acyl-carrier-protein] C-acyltransferase (decarboxylating) | 10-methyl-undecanoyl-ACP + H+ + Malonyl-[acyl-carrier protein] -> 12-methyl-3-oxo-tridecanoyl-ACP + acyl carrier protein + CO2 | cytosol | 2.3.1.41 | HMPREF9981_RS00280 and HMPREF9981_RS00275 | -
12-methyl-3-oxo-tridecanoyl-ACPNADP+ oxidoreductase | 12-methyl-3-oxo-tridecanoyl-ACP + H+ + NADPH <-> 12-methyl-3-hydroxy-tridecanoyl-ACP + NADP+ | cytosol | 1.1.1.100 | HMPREF9981_RS07375 or HMPREF9981_RS09300 | -
12-methyl-trans-tridec-2-enoyl-ACPNAD+ oxidoreductase (A-specific) | 12-methyl-trans-tridec-2-enoyl-ACP + H+ + NADH -> 12-methyl-tridecanoyl-ACP + NAD+ | cytosol | 1.3.1.9 | HMPREF9981_RS10405 or HMPREF9981_RS00615 | -
12-methyl-tridecanoyl-ACPmalonyl-[acyl-carrier-protein] C-acyltransferase (decarboxylating) | 12-methyl-tridecanoyl-ACP + H+ + Malonyl-[acyl-carrier protein] -> 14-methyl-3-oxo-pentadecanoyl-ACP + acyl carrier protein + CO2 | cytosol | 2.3.1.41 | HMPREF9981_RS00275 and HMPREF9981_RS00280 | -
14-methyl-3-oxo-pentadecanoyl-ACPNADP+ oxidoreductase | 14-methyl-3-oxo-pentadecanoyl-ACP + H+ + NADPH <-> 14-methyl-3-hydroxy-pentadecanoyl-ACP + NADP+ | cytosol | 1.1.1.100 | HMPREF9981_RS09300 or HMPREF9981_RS07375 | -
14-methyl-trans-pentadec-2-enoyl-ACPNAD+ oxidoreductase (A-specific) | 14-methyl-trans-pentadec-2-enoyl-ACP + H+ + NADH -> 14-methyl-pentadecanoyl-ACP + NAD+ | cytosol | 1.3.1.9 | HMPREF9981_RS10405 or HMPREF9981_RS00615 | -
4-methyl-trans-pent-2-enoyl-ACPNAD+ oxidoreductase (A-specific) | 4-methyl-trans-pent-2-enoyl-ACP + H+ + NADH -> 4-methyl-pentanoyl-ACP + NAD+ | cytosol | 1.3.1.9 | HMPREF9981_RS10405 or HMPREF9981_RS00615 | -
4-methyl-pentanoyl-ACPmalonyl-[acyl-carrier-protein] C-acyltransferase (decarboxylating) | 4-methyl-pentanoyl-ACP + H+ + Malonyl-[acyl-carrier protein] -> 6-methyl-3-oxo-heptanoyl-ACP + acyl carrier protein + CO2 | cytosol | 2.3.1.41 | HMPREF9981_RS00280 and HMPREF9981_RS00275 | -
6-methyl-3-oxo-heptanoyl-ACPNADP+ oxidoreductase | 6-methyl-3-oxo-heptanoyl-ACP + H+ + NADPH <-> 6-methyl-3-hydroxy-heptanoyl-ACP + NADP+ | cytosol | 1.1.1.100 | HMPREF9981_RS09300 or HMPREF9981_RS07375 | -
6-methyl-trans-hept-2-enoyl-ACPNAD+ oxidoreductase (A-specific) | 6-methyl-trans-hept-2-enoyl-ACP + H+ + NADH -> 6-methyl-heptanoyl-ACP + NAD+ | cytosol | 1.3.1.9 | HMPREF9981_RS10405 or HMPREF9981_RS00615 | -
6-methyl-heptanoyl-ACPmalonyl-[acyl-carrier-protein] C-acyltransferase (decarboxylating) | 6-methyl-heptanoyl-ACP + H+ + Malonyl-[acyl-carrier protein] -> 8-methyl-3-oxo-nonanoyl-ACP + acyl carrier protein + CO2 | cytosol | 2.3.1.41 | HMPREF9981_RS00280 and HMPREF9981_RS00275 | -
8-methyl-3-oxo-nonanoyl-ACPNADP+ oxidoreductase | 8-methyl-3-oxo-nonanoyl-ACP + H+ + NADPH <-> 8-methyl-3-hydroxy-nonanoyl-ACP + NADP+ | cytosol | 1.1.1.100 | HMPREF9981_RS09300 or HMPREF9981_RS07375 | -
8-methyl-trans-non-2-enoyl-ACPNAD+ oxidoreductase (A-specific) | 8-methyl-trans-non-2-enoyl-ACP + H+ + NADH -> 8-methyl-nonanoyl-ACP + NAD+ | cytosol | 1.3.1.9 | HMPREF9981_RS10405 or HMPREF9981_RS00615 | -
8-methyl-nonanoyl-ACPmalonyl-[acyl-carrier-protein] C-acyltransferase (decarboxylating) | 8-methyl-nonanoyl-ACP + H+ + Malonyl-[acyl-carrier protein] -> 10-methyl-3-oxo-undecanoyl-ACP + acyl carrier protein + CO2 | cytosol | 2.3.1.41 | HMPREF9981_RS00280 and HMPREF9981_RS00275 | -
10-methyl-3-oxo-undecanoyl-ACPNADP+ oxidoreductase | 10-methyl-3-oxo-undecanoyl-ACP + H+ + NADPH <-> 10-methyl-3-hydroxy-undecanoyl-ACP + NADP+ | cytosol | 1.1.1.100 | HMPREF9981_RS09300 or HMPREF9981_RS07375 | -
3-hydroxyacyl-CoA ((R)-3-hydroxybutanoyl-CoA) | (R)-3-hydroxybutanoyl-CoA(4-) <-> crotonoyl-CoA(4-) + H2O | cytosol | 4.2.1.55 | HMPREF9981_RS04585 | -
Fatty-Acid- Coenzyme A Ligase (Tetradecanoate) | ATP + CoA + tetradecanoate (n-C14:0) -> AMP + Diphosphate + Tetradecanoyl-CoA (n-C14:0CoA) | cytosol | 6.2.1.3 | EQW00_RS10915 or HMPREF9981_RS04690 or HMPREF9981_RS04695 or HMPREF9981_RS09385 | -
C160 Fatty Acid Activation | ATP + CoA + Hexadecanoate (n-C16:0) -> AMP + Palmitoyl-CoA (n-C16:0CoA) + Diphosphate | cytosol | 6.2.1.3 | HMPREF9981_RS04695 or HMPREF9981_RS04690 or EQW00_RS10915 or HMPREF9981_RS09385 | -
Fatty-Acid- Coenzyme A Ligase (Hexadecenoate) | ATP + CoA + Hexadecenoate (n-C16:1) <-> AMP + Hexadecenoyl-CoA (n-C16:1CoA) + Diphosphate | cytosol | - | HMPREF9981_RS04695 or EQW00_RS10915 or HMPREF9981_RS04690 or HMPREF9981_RS09385 | -
C180 Fatty Acid Activation | ATP + CoA + octadecanoate (n-C18:0) -> AMP + Diphosphate + Stearoyl-CoA (n-C18:0CoA) | cytosol | 6.2.1.3 | HMPREF9981_RS04690 or EQW00_RS10915 or HMPREF9981_RS04695 or HMPREF9981_RS09385 | -
C181 Fatty Acid Activation | ATP + CoA + octadecenoate (n-C18:1) -> AMP + Octadecenoyl-CoA (n-C18:1CoA) + Diphosphate | cytosol | 6.2.1.3 | HMPREF9981_RS04695 or EQW00_RS10915 or HMPREF9981_RS04690 or HMPREF9981_RS09385 | -
fatty-acid--CoA ligase (ANTEISO15) | ATP + CoA + Fatty acid (Anteiso-C15:0) <-> fa4coa,Anteiso-C15:0 CoA Anteisopentadecanoyl-CoA + AMP + Diphosphate | cytosol | 6.2.1.3 | HMPREF9981_RS09385 or HMPREF9981_RS04690 or EQW00_RS10915 or HMPREF9981_RS04695 | -
fatty-acid--CoA ligase (ANTEISO17) | ATP + CoA + Fatty acid (Anteiso-C17:0) <-> fa12coa,Anteiso-C17:0 CoA Anteisoheptadecanoyl-CoA + AMP + Diphosphate | cytosol | 6.2.1.3 | HMPREF9981_RS09385 or HMPREF9981_RS04690 or EQW00_RS10915 or HMPREF9981_RS04695 | -
fatty-acid--CoA ligase (ISO14) | ATP + CoA + Fatty acid (Iso-C14:0) <-> AMP + fa1coa,Iso-C14:0 CoA Isotetradecanoyl-CoA + Diphosphate | cytosol | 6.2.1.3 | HMPREF9981_RS04695 or HMPREF9981_RS04690 or EQW00_RS10915 or HMPREF9981_RS09385 | -
fatty-acid--CoA ligase (ISO15) | ATP + CoA + Fatty acid (Iso-C15:0) <-> AMP + fa3coa,Iso-C15:0 CoA Isopentadecanoyl-CoA + Diphosphate | cytosol | 6.2.1.3 | HMPREF9981_RS09385 or HMPREF9981_RS04695 or EQW00_RS10915 or HMPREF9981_RS04690 | -
fatty-acid--CoA ligase (ISO16) | ATP + CoA + Fatty acid (iso-C16:0) <-> AMP + fa6coa,Iso-C16:0 CoA Isohexadecanoyl-CoA + Diphosphate | cytosol | 6.2.1.3 | HMPREF9981_RS09385 or EQW00_RS10915 or HMPREF9981_RS04690 or HMPREF9981_RS04695 | -
fatty-acid--CoA ligase (ISO17) | ATP + CoA + Fatty acid (Iso-C17:0) <-> AMP + fa11coa, Iso-C17:0 CoA Isoheptadecanoyl-CoA + Diphosphate | cytosol | 6.2.1.3 | HMPREF9981_RS09385 or EQW00_RS10915 or HMPREF9981_RS04690 or HMPREF9981_RS04695 | -
3-hydroxyacyl-CoA dehydrogenase (acetoacetyl-CoA) | Acetoacetyl-CoA + H+ + NADH <-> (S)-3-hydroxybutanoyl-CoA(4-) + NAD+ | cytosol | 1.1.1.35 | (unknown gene and (HMPREF9981_RS10785 or HMPREF9981_RS04580 or WP_002500421.1)) or (HMPREF9981_RS04580 or WP_002500421.1 or HMPREF9981_RS10785) | -
3-hydroxyacyl-CoA dehydrogenase (3-oxohexanoyl-CoA) | 3-Oxohexanoyl-CoA + H+ + NADH <-> (S)-3-Hydroxyhexanoyl-CoA + NAD+ | cytosol | 1.1.1.35 | (unknown gene and (HMPREF9981_RS04580 or WP_002500421.1 or HMPREF9981_RS10785)) or (WP_002500421.1 or HMPREF9981_RS04580 or HMPREF9981_RS10785) | -
3-hydroxyacyl-CoA dehydrogenase (3-oxooctanoyl-CoA) | 3-Oxooctanoyl-CoA + H+ + NADH <-> (S)-3-Hydroxyoctanoyl-CoA + NAD+ | cytosol | 1.1.1.35 | ((HMPREF9981_RS04580 or WP_002500421.1 or HMPREF9981_RS10785) and unknown gene) or (WP_002500421.1 or HMPREF9981_RS04580 or HMPREF9981_RS10785) | -
3-hydroxyacyl-CoA dehydrogenase (3-oxodecanoyl-CoA) | 3-Oxodecanoyl-CoA + H+ + NADH <-> (S)-3-Hydroxydecanoyl-CoA + NAD+ | cytosol | 1.1.1.35 | ((HMPREF9981_RS10785 or HMPREF9981_RS04580 or WP_002500421.1) and unknown gene) or (WP_002500421.1 or HMPREF9981_RS04580 or HMPREF9981_RS10785) | -
3-hydroxyacyl-CoA dehydrogenase (3-oxododecanoyl-CoA) | 3-Oxododecanoyl-CoA + H+ + NADH <-> (S)-3-Hydroxydodecanoyl-CoA + NAD+ | cytosol | 1.1.1.35 | ((HMPREF9981_RS04580 or WP_002500421.1 or HMPREF9981_RS10785) and unknown gene) or (HMPREF9981_RS04580 or WP_002500421.1 or HMPREF9981_RS10785) | -
3-hydroxyacyl-CoA dehydrogenase (3-oxotetradecanoyl-CoA) | 3-Oxotetradecanoyl-CoA + H+ + NADH <-> (S)-3-Hydroxytetradecanoyl-CoA + NAD+ | cytosol | 1.1.1.35 | (unknown gene and (HMPREF9981_RS10785 or WP_002500421.1 or HMPREF9981_RS04580)) or (HMPREF9981_RS04580 or WP_002500421.1 or HMPREF9981_RS10785) | -
3-hydroxyacyl-CoA dehydrogenase (3-oxohexadecanoyl-CoA) | 3-oxopalmitoyl-CoA(4-) + H+ + NADH <-> (S)-3-Hydroxyhexadecanoyl-CoA + NAD+ | cytosol | 1.1.1.35 | (unknown gene and (HMPREF9981_RS10785 or WP_002500421.1 or HMPREF9981_RS04580)) or (WP_002500421.1 or HMPREF9981_RS04580 or HMPREF9981_RS10785) | -
3-hydroxyacyl-CoA dehydrogenase (2-Methylacetoacetyl-CoA) | (2S,3S)-3-hydroxy-2-methylbutanoyl-CoA(4-) + NAD+ <-> 2-methylacetoacetyl-CoA(4-) + H+ + NADH | cytosol | 1.1.1.35 | ((WP_002500421.1 or HMPREF9981_RS04580 or HMPREF9981_RS10785) and unknown gene) or (HMPREF9981_RS04580 or WP_002500421.1 or HMPREF9981_RS10785) | -
3-hydroxyadipyl-CoA dehydrogenase (NADH) | (3S)-3-Hydroxyadipyl-CoA + NAD+ -> H+ + NADH + 3-Oxoadipyl-CoA | cytosol | 1.1.1.35 | ((WP_002500421.1 or HMPREF9981_RS04580 or HMPREF9981_RS10785) and unknown gene) or (HMPREF9981_RS04580 or WP_002500421.1 or HMPREF9981_RS10785) | -
beta-ketoacyl-ACP synthase | Acetyl-ACP + H+ + Malonyl-[acyl-carrier protein] -> acyl carrier protein + Acetoacetyl-ACP + CO2 | cytosol | 2.3.1.41 | HMPREF9981_RS00280 and HMPREF9981_RS00275 | -
3-oxoacyl-[acyl-carrier-protein] reductase (n-C4:0) | Acetoacetyl-ACP + H+ + NADPH <-> (3R)-3-Hydroxyacyl-[acyl-carrier protein] + NADP+ | cytosol | 1.1.1.100 | HMPREF9981_RS09300 or HMPREF9981_RS07375 | -
3-hydroxyacyl-[acyl-carrier-protein] dehydratase (n-C4:0) | (3R)-3-Hydroxyacyl-[acyl-carrier protein] -> But-2-enoyl-[acyl-carrier protein] + H2O | cytosol | 4.2.1.59 | - | -
enoyl-[acyl-carrier-protein] reductase (NADH) (n-C4:0) | But-2-enoyl-[acyl-carrier protein] + H+ + NADH -> Butyryl-ACP (n-C4:0ACP) + NAD+ | cytosol | 1.3.1.9 | HMPREF9981_RS00615 or HMPREF9981_RS10405 | -
3-oxoacyl-[acyl-carrier-protein] synthase (n-C6:0) | Butyryl-ACP (n-C4:0ACP) + H+ + Malonyl-[acyl-carrier protein] -> 3-Oxohexanoyl-[acyl-carrier protein] + acyl carrier protein + CO2 | cytosol | 2.3.1.41 | HMPREF9981_RS00275 and HMPREF9981_RS00280 | -
3-oxoacyl-[acyl-carrier-protein] reductase (n-C6:0) | 3-Oxohexanoyl-[acyl-carrier protein] + H+ + NADPH <-> (R)-3-Hydroxyhexanoyl-[acyl-carrier protein] + NADP+ | cytosol | 1.1.1.100 | HMPREF9981_RS07375 or HMPREF9981_RS09300 | -
3-hydroxyacyl-[acyl-carrier-protein] dehydratase (n-C6:0) | (R)-3-Hydroxyhexanoyl-[acyl-carrier protein] -> H2O + trans-Hex-2-enoyl-[acyl-carrier protein] | cytosol | 4.2.1.59 | - | -
enoyl-[acyl-carrier-protein] reductase (NADH) (n-C6:0) | H+ + NADH + trans-Hex-2-enoyl-[acyl-carrier protein] -> Hexanoyl-ACP (n-C6:0ACP) + NAD+ | cytosol | 1.3.1.9 | HMPREF9981_RS10405 or HMPREF9981_RS00615 | -
3-oxoacyl-[acyl-carrier-protein] synthase (n-C8:0) | H+ + Hexanoyl-ACP (n-C6:0ACP) + Malonyl-[acyl-carrier protein] -> 3-Oxooctanoyl-[acyl-carrier protein] + acyl carrier protein + CO2 | cytosol | 2.3.1.41 | HMPREF9981_RS00280 and HMPREF9981_RS00275 | -
3-oxoacyl-[acyl-carrier-protein] reductase (n-C8:0) | 3-Oxooctanoyl-[acyl-carrier protein] + H+ + NADPH <-> (R)-3-Hydroxyoctanoyl-[acyl-carrier protein] + NADP+ | cytosol | 1.1.1.100 | HMPREF9981_RS09300 or HMPREF9981_RS07375 | -
3-hydroxyacyl-[acyl-carrier-protein] dehydratase (n-C8:0) | (R)-3-Hydroxyoctanoyl-[acyl-carrier protein] -> H2O + trans-Oct-2-enoyl-[acyl-carrier protein] | cytosol | 4.2.1.59 | - | -
enoyl-[acyl-carrier-protein] reductase (NADH) (n-C8:0) | H+ + NADH + trans-Oct-2-enoyl-[acyl-carrier protein] -> NAD+ + Octanoyl-ACP (n-C8:0ACP) | cytosol | 1.3.1.9 | HMPREF9981_RS10405 or HMPREF9981_RS00615 | -
3-oxoacyl-[acyl-carrier-protein] synthase (n-C10:0) | H+ + Malonyl-[acyl-carrier protein] + Octanoyl-ACP (n-C8:0ACP) -> 3-Oxodecanoyl-[acyl-carrier protein] + acyl carrier protein + CO2 | cytosol | 2.3.1.41 | HMPREF9981_RS00280 and HMPREF9981_RS00275 | -
3-oxoacyl-[acyl-carrier-protein] reductase (n-C10:0) | 3-Oxodecanoyl-[acyl-carrier protein] + H+ + NADPH <-> (R)-3-Hydroxydecanoyl-[acyl-carrier protein] + NADP+ | cytosol | 1.1.1.100 | HMPREF9981_RS09300 or HMPREF9981_RS07375 | -
3-hydroxyacyl-[acyl-carrier-protein] dehydratase (n-C10:0) | (R)-3-Hydroxydecanoyl-[acyl-carrier protein] -> H2O + trans-Dec-2-enoyl-[acyl-carrier protein] | cytosol | 4.2.1.59 | - | -
enoyl-[acyl-carrier-protein] reductase (NADH) (n-C10:0) | H+ + NADH + trans-Dec-2-enoyl-[acyl-carrier protein] -> Decanoyl-ACP (n-C10:0ACP) + NAD+ | cytosol | 1.3.1.9 | HMPREF9981_RS10405 or HMPREF9981_RS00615 | -
3-oxoacyl-[acyl-carrier-protein] synthase (n-C12:0) | Decanoyl-ACP (n-C10:0ACP) + H+ + Malonyl-[acyl-carrier protein] -> 3-Oxododecanoyl-[acyl-carrier protein] + acyl carrier protein + CO2 | cytosol | 2.3.1.41 | HMPREF9981_RS00275 and HMPREF9981_RS00280 | -
3-oxoacyl-[acyl-carrier-protein] reductase (n-C12:0) | 3-Oxododecanoyl-[acyl-carrier protein] + H+ + NADPH <-> (R)-3-Hydroxydodecanoyl-[acyl-carrier protein] + NADP+ | cytosol | 1.1.1.100 | HMPREF9981_RS07375 or HMPREF9981_RS09300 | -
3-hydroxyacyl-[acyl-carrier-protein] dehydratase (n-C12:0) | (R)-3-Hydroxydodecanoyl-[acyl-carrier protein] -> H2O + trans-Dodec-2-enoyl-[acyl-carrier protein] | cytosol | 4.2.1.59 | - | -
enoyl-[acyl-carrier-protein] reductase (NADH) (n-C12:0) | H+ + NADH + trans-Dodec-2-enoyl-[acyl-carrier protein] -> Dodecanoyl-ACP (n-C12:0ACP) + NAD+ | cytosol | 1.3.1.9 | HMPREF9981_RS00615 or HMPREF9981_RS10405 | -
3-oxoacyl-[acyl-carrier-protein] synthase (n-C14:0) | Dodecanoyl-ACP (n-C12:0ACP) + H+ + Malonyl-[acyl-carrier protein] -> 3-Oxotetradecanoyl-[acyl-carrier protein] + acyl carrier protein + CO2 | cytosol | 2.3.1.41 | HMPREF9981_RS00275 and HMPREF9981_RS00280 | -
3-oxoacyl-[acyl-carrier-protein] reductase (n-C14:0) | 3-Oxotetradecanoyl-[acyl-carrier protein] + H+ + NADPH <-> (R)-3-Hydroxytetradecanoyl-[acyl-carrier protein] + NADP+ | cytosol | 1.1.1.100 | HMPREF9981_RS07375 or HMPREF9981_RS09300 | -
3-hydroxyacyl-[acyl-carrier-protein] dehydratase (n-C14:0) | (R)-3-Hydroxytetradecanoyl-[acyl-carrier protein] -> H2O + trans-Tetradec-2-enoyl-[acyl-carrier protein] | cytosol | 4.2.1.59 | - | -
enoyl-[acyl-carrier-protein] reductase (NADH) (n-C14:0) | H+ + NADH + trans-Tetradec-2-enoyl-[acyl-carrier protein] -> Myristoyl-ACP (n-C14:0ACP) + NAD+ | cytosol | 1.3.1.9 | HMPREF9981_RS10405 or HMPREF9981_RS00615 | -
3-oxoacyl-[acyl-carrier-protein] synthase (n-C16:0) | H+ + Malonyl-[acyl-carrier protein] + Myristoyl-ACP (n-C14:0ACP) -> 3-Oxohexadecanoyl-[acyl-carrier protein] + acyl carrier protein + CO2 | cytosol | 2.3.1.41 | HMPREF9981_RS00275 and HMPREF9981_RS00280 | -
3-oxoacyl-[acyl-carrier-protein] reductase (n-C16:0) | 3-Oxohexadecanoyl-[acyl-carrier protein] + H+ + NADPH <-> R-3-hydroxypalmitoyl-[acyl-carrier protein] + NADP+ | cytosol | 1.1.1.100 | HMPREF9981_RS07375 or HMPREF9981_RS09300 | -
3-hydroxyacyl-[acyl-carrier-protein] dehydratase (n-C16:0) | R-3-hydroxypalmitoyl-[acyl-carrier protein] -> H2O + trans-Hexadec-2-enoyl-[acyl-carrier protein] | cytosol | 4.2.1.59 | - | -
enoyl-[acyl-carrier-protein] reductase (NADH) (n-C16:0) | H+ + NADH + trans-Hexadec-2-enoyl-[acyl-carrier protein] -> NAD+ + Palmitoyl-ACP (n-C16:0ACP) | cytosol | 1.3.1.9 | HMPREF9981_RS10405 or HMPREF9981_RS00615 | -
3-oxoacyl-[acyl-carrier-protein] synthase (n-C18:0) | H+ + Malonyl-[acyl-carrier protein] + Palmitoyl-ACP (n-C16:0ACP) -> 3-Oxooctadecanoyl-[acyl-carrier protein] + acyl carrier protein + CO2 | cytosol | 2.3.1.41 | HMPREF9981_RS00275 and HMPREF9981_RS00280 | -
3-oxoacyl-[acyl-carrier-protein] reductase (n-C18:0) | 3-Oxooctadecanoyl-[acyl-carrier protein] + H+ + NADPH <-> (R)-3-Hydroxyoctadecanoyl-[acyl-carrier protein] + NADP+ | cytosol | 1.1.1.100 | HMPREF9981_RS07375 or HMPREF9981_RS09300 | -
3-hydroxyacyl-[acyl-carrier-protein] dehydratase (n-C18:0) | (R)-3-Hydroxyoctadecanoyl-[acyl-carrier protein] -> H2O + trans-octadec-2-enoyl-[acyl-carrier protein] | cytosol | 4.2.1.59 | - | -
enoyl-[acyl-carrier-protein] reductase (NADH) (n-C18:0) | H+ + NADH + trans-octadec-2-enoyl-[acyl-carrier protein] -> NAD+ + Octadecanoyl-ACP (n-C18:0ACP) | cytosol | 1.3.1.9 | HMPREF9981_RS10405 or HMPREF9981_RS00615 | -
Palmitoyl Coenzyme A Hydrolase | arachidyl coenzyme A + H2O <-> arachidate + CoA + H+ | cytosol | - | menI | -

Genes: HMPREF9981_RS09300, HMPREF9981_RS07375, HMPREF9981_RS00280, HMPREF9981_RS00275, HMPREF9981_RS10405, HMPREF9981_RS00615, HMPREF9981_RS04585, EQW00_RS10915, HMPREF9981_RS04690, HMPREF9981_RS04695, HMPREF9981_RS09385, HMPREF9981_RS10785, HMPREF9981_RS04580, WP_002500421.1, menI